Valine, leucine and isoleucine degradation in Mycobacterium leprae (strain Br4923)
Subsystem of Path2Models BMID000000141453, a genome-scale metabolic model of Mycobacterium leprae (strain Br4923). It holds 23 reactions and 23 genes.
The model assigns no subsystems; reactions are grouped by the KEGG pathway of their KEGG reaction, so a group may be only a fragment of its pathway. Arrows are two-way because the pipeline did not curate directions.

1. Acetyl-CoA:acetyl-CoA C-acetyltransferase (MNXR341_i), EC 2.3.1.16, 2.3.1.9
   CoA + acetoacetyl-CoA(4-) <-> 2 acetyl-CoA(4-)  (intracellular)
   Genes: MLBr_01158 or MLBr_02162 or MLBr_02564

2. (2S,3S)-3-Hydroxy-2-methylbutanoyl-CoA hydro-liase (MNXR1873_i), EC 4.2.1.17
   H2O + 2-methylbut-2-enoyl-CoA <-> (2S,3S)-3-hydroxy-2-methylbutanoyl-CoA(4-)  (intracellular)
   Genes: MLBr_00120 or MLBr_01241 or MLBr_01724 or MLBr_02118 or MLBr_02161 or MLBr_02401 or MLBr_02402

3. (2S,3S)-3-hydroxy-2-methylbutanoyl-CoA:NAD+ oxidoreductase (MNXR2909_i), EC 1.1.1.178, 1.1.1.35
   H(+) + NADH(2-) + 2-methylacetoacetyl-CoA(4-) <-> (2S,3S)-3-hydroxy-2-methylbutanoyl-CoA(4-) + NAD(+)  (intracellular)
   Genes: MLBr_02161

4. enzyme N6-(dihydrolipoyl)lysine:NAD+ oxidoreductase (MNXR60456_i), EC 1.8.1.4
   H(+) + NADH(2-) + Enzyme N6-(lipoyl)lysine <-> dihydrolipoylprotein + NAD(+)  (intracellular)
   Genes: MLBr_02387 or MLBr_00861 or MLBr_01651

5. (S)-2-methylbutanoyl-CoA:enzyme N6-(dihydrolipoyl)lysine S-(2-methylbutanoyl)transferase (MNXR59455_i), EC 2.3.1.168
   dihydrolipoylprotein + 2-methylbutanoyl-CoA <-> CoA + [Dihydrolipoyllysine-residue (2-methylpropanoyl)transferase] S-(2-methylbutanoyl)dihydrolipoyllysine  (intracellular)
   Genes: MLBr_02387

6. R07604 (MNXR60448_i), EC 1.2.4.4
   H(+) + [Dihydrolipoyllysine-residue (2-methylpropanoyl)transferase] S-(2-methylbutanoyl)dihydrolipoyllysine + Thiamine diphosphate <-> 2-Methyl-1-hydroxybutyl-TPP + Enzyme N6-(lipoyl)lysine  (intracellular)
   Genes: MLBr_02387

7. R07603 (MNXR60447_i), EC 1.2.4.4
   2 H(+) + (S)-3-methyl-2-oxovalerate + Thiamine diphosphate <-> CO(2) + 2-Methyl-1-hydroxybutyl-TPP  (intracellular)
   Genes: MLBr_02387

8. 3-Hydroxy-2-methylpropanoate:NAD+ oxidoreductase (MNXR2960_i), EC 1.1.1.31, 1.1.1.35
   3-hydroxy-2-isobutyrate + NAD(+) <-> H(+) + NADH(2-) + (S)-methylmalonate semialdehyde  (intracellular)
   Genes: MLBr_02161

9. (S)-Methylmalonate semialdehyde:NAD+ oxidoreductase (MNXR15472_i), EC 1.2.1.3
   H2O + NAD(+) + (S)-methylmalonate semialdehyde <-> 2 H(+) + NADH(2-) + methylmalonate(2-)  (intracellular)
   Genes: MLBr_02639

10. L-leucine:NAD+ oxidoreductase (deaminating) (MNXR5732_i), EC 1.4.1.9
   H(+) + NADH(2-) + NH4(+) + 4-methyl-2-oxopentanoate <-> L-leucine zwitterion + H2O + NAD(+)  (intracellular)
   Genes: MLBr_00866

11. L-Leucine:2-oxoglutarate aminotransferase (MNXR31792_i), EC 2.6.1.42, 2.6.1.6, 2.6.1.67
   4-methyl-2-oxopentanoate + L-glutamate <-> L-leucine zwitterion + 2-oxoglutarate  (intracellular)
   Genes: MLBr_00866 or MetaCyc_GJP6_883_MONOMER

12. L-Valine:2-oxoglutarate aminotransferase (MNXR32586_i), EC 2.6.1.42, 2.6.1.6
   3-methyl-2-oxobutanoate + L-glutamate <-> L-valine zwitterion + 2-oxoglutarate  (intracellular)
   Genes: MLBr_00866 or MLBr_02502 or MetaCyc_GJP6_883_MONOMER

13. L-Isoleucine:2-oxoglutarate aminotransferase (MNXR31743_i), EC 2.6.1.42, 2.6.1.67
   2-oxoglutarate + L-isoleucine zwitterion <-> (S)-3-methyl-2-oxovalerate + L-glutamate  (intracellular)
   Genes: MLBr_00866 or MetaCyc_GJP6_883_MONOMER

14. L-Isoleucine:oxygen oxidoreductase (deaminating) (MNXR5949_i), EC 1.4.3.2
   H2O + L-isoleucine zwitterion + dioxygen <-> NH4(+) + hydrogen peroxide + (S)-3-methyl-2-oxovalerate  (intracellular)
   Genes: MLBr_00866

15. L-Valine:NAD+ oxidoreductase(deaminating) (MNXR14818_i), EC 1.4.1.23, 1.4.1.9
   H(+) + NADH(2-) + NH4(+) + 3-methyl-2-oxobutanoate <-> L-valine zwitterion + H2O + NAD(+)  (intracellular)
   Genes: MLBr_00866 or MLBr_02502

16. L-3-amino-isobutanoate:2-oxoglutarate aminotransferase (MNXR30457_i), EC 2.6.1.22
   2-oxoglutarate + (S)-3-aminoisobutyric acid zwitterion <-> L-glutamate + (S)-methylmalonate semialdehyde  (intracellular)
   Genes: MLBr_00485 or MetaCyc_GJP6_497_MONOMER

17. (R)-Methylmalonyl-CoA CoA-carbonylmutase (MNXR3604_i), EC 5.4.99.2
   succinyl-CoA(5-) <-> (R)-methylmalonyl-CoA(5-)  (intracellular)
   Genes: MLBr_01799 or MLBr_01800

18. Propanoyl-CoA:carbon-dioxide ligase (ADP-forming) (MNXR4384_i), EC 6.4.1.3
   H(+) + (S)-methylmalonyl-CoA(5-) + ADP + phosphate <-> ATP + bicarbonate + propionyl-CoA(4-)  (intracellular)
   Genes: MLBr_00731

19. (S)-3-Hydroxyisobutyryl-CoA hydro-lyase (MNXR32870_i), EC 4.2.1.17
   H2O + methacrylyl-CoA <-> (S)-3-hydroxyisobutyryl-CoA  (intracellular)
   Genes: MLBr_00120 or MLBr_01241 or MLBr_01724 or MLBr_02118 or MLBr_02161 or MLBr_02401 or MLBr_02402

20. 2-methylpropanoyl-CoA:(acceptor) 2,3-oxidoreductase (MNXR59384_i), EC 1.3.8.1, 1.3.8.7, 1.3.99.-, 1.3.99.12
   AH2 + methacrylyl-CoA <-> isobutyryl-CoA + an oxidized electron acceptor  (intracellular)
   Genes: MLBr_00660

21. (S)-2-methylbutanoyl-CoA:acceptor 2,3-oxidoreductase (MNXR57763_i), EC 1.3.8.1, 1.3.8.7, 1.3.99.12, 1.3.99.2, 1.3.99.3
   AH2 + 2-methylbut-2-enoyl-CoA <-> 2-methylbutanoyl-CoA + an oxidized electron acceptor  (intracellular)
   Genes: MLBr_00660

22. 3-methylbutanoyl-CoA:(acceptor) 2,3-oxidoreductase (MNXR54968_i), EC 1.3.8.4, 1.3.8.7, 1.3.99.10, 1.3.99.3
   H(+) + isovaleryl-CoA + FAD <-> H(+) + FADH2 + 3-methylbut-2-enoyl-CoA  (intracellular)
   Genes: MLBr_00660

23. 3-Hydroxyisopentyl-CoA hydro-lyase (MNXR5605_i), EC 4.2.1.17
   H2O + 3-methylbut-2-enoyl-CoA <-> 3-hydroxyisovaleryl-CoA  (intracellular)
   Genes: MLBr_00120 or MLBr_01241 or MLBr_01724 or MLBr_02118 or MLBr_02161 or MLBr_02401 or MLBr_02402